Tyrosine metabolism in Streptococcus agalactiae FSL S3 277
Subsystem of AGORA2 Streptococcus agalactiae FSL S3 277, a genome-scale metabolic model of Streptococcus agalactiae FSL S3 277, version 2.01. It holds 3 reactions and 8 genes.

1. 3, 4-Dihydroxyphenylethyleneglycol:NAD+ Oxidoreductase (34DHOXPEGOX), EC 1.1.1.1
   3,4-Dihydroxymandelaldehyde + H+ + NADH <-> 3,4-Dihydroxyphenylethyleneglycol + NAD+  (cytosol)
   Genes: SAG0021_RS121970 or SAG0021_RS121965 or WP_001200715.1 or SAG0021_RS117745

2. ATP:[protein]-L-tyrosine O-phosphotransferase (receptor-type) (PTPT)
   ATP + H+ + Protein tyrosine <-> Protein Tyrosine Phosphate + ADP  (cytosol)
   Genes: WP_000884293.1 or WP_000620982.1

3. Tyrosine Transaminase (TYRTA), EC 2.6.1.1, 2.6.1.5, 2.6.1.57, 2.6.1.9
   2-Oxoglutarate + L-tyrosine <-> 3-(4-hydroxyphenyl)pyruvate + L-glutamate  (cytosol)
   Genes: 1154781.3.1129_18.peg or 1154781.3.1913_21.peg